filtered-Reactions.tbl (DriesClose/Validation-PaRMMoSaHN): L-cysteine biosynthesis III (from L-homocysteine)
Organism: an organism or community that the file does not name
6 reactions and 3 genes.

1. L-cystathionine cysteine-lyase (deaminating; 2-oxobutanoate-forming) (rxn00742_c0), EC 4.4.1.1, 4.2.1.15
   H2O + Cystathionine => NH3 + 2-Oxobutyrate + L-Cysteine  (cytosol)
   Genes: MAHDIM_00730 or MAHDIM_04655 or MAHDIM_11165

2. L-Cysteine hydrogen-sulfide-lyase (deaminating; pyruvate-forming) (rxn00566_c0), EC 4.4.1.1, 4.2.1.15
   H2O + L-Cysteine => H+ + Pyruvate + NH3 + H2S  (cytosol)
   Genes: MAHDIM_00730 or MAHDIM_04655 or MAHDIM_11165

3. L-Cystine L-Cysteine-lyase (deaminating) (rxn01735_c0), EC 4.4.1.1, 4.2.1.15
   H2O + L-Cystine <=> Pyruvate + NH3 + Thiocysteine  (cytosol)
   Genes: MAHDIM_00730 or MAHDIM_04655 or MAHDIM_11165

4. Selenomethionine methanethiol-lyase (deaminating) (rxn03263_c0), EC 4.4.1.1, 4.2.1.15
   H2O + Selenomethionine <=> NH3 + 2-Oxobutyrate + Methaneselenol  (cytosol)
   Genes: MAHDIM_00730 or MAHDIM_04655 or MAHDIM_11165

5. Selenocystathionine Lysteine-lyase (deaminating) (rxn03374_c0), EC 4.4.1.1, 4.2.1.15
   H2O + Selenocystathionine <=> NH3 + 2-Oxobutyrate + Selenocysteine  (cytosol)
   Genes: MAHDIM_00730 or MAHDIM_04655 or MAHDIM_11165

6. 2-Aminobut-2-enoate aminohydrolase (spontaneous) (rxn14167_c0), EC 4.4.1.1, 4.2.1.15
   H2O + 2-Aminobut-2-enoate => NH3 + 2-Oxobutyrate  (cytosol)
   Genes: MAHDIM_00730 or MAHDIM_04655 or MAHDIM_11165